872328.3 (emmamglass/ProbioticsAndWomensHealth): Reactions with no subsystem
Organism: Lactobacillus hominis DSM 23910 = CRBIP 24.179
96 reactions and 74 genes.
Gene identifiers with a prefix, such as tol:TOL_3028, appear to be sequence matches in KEGG and can belong to other species.

1. N-Acetylmuramoyl-Ala amidohydrolase, EC 3.5.1.28
   N-Acetylmuramoyl-Ala + H2O ⇌ N-Acetyl-D-muramoate + L-Alanine  (cytosol)
   Genes: tol:TOL_3028 or scg:SCI_1345 or lft:FG051_05520 or ssah:HSISS4_00855 or roc:HF520_02550 or ban:BA_3767 or lkl:DKL58_08080 or stc:str2006 or cdj:BFC22_03470 or seqi:A6J79_07710 or sang:SAIN_1206

2. Protein biosynthesis
   0.5 L-Alanine + 0.25 L-Arginine + 0.5 L-Asparagine + 0.5 L-Aspartate + 0.05 L-Cysteine + 0.25 L-Glutamine + 0.5 L-Glutamate + 0.5 Glycine + 0.05 L-Histidine + 0.5 L-Isoleucine + 0.5 L-Leucine + 0.5 L-Lysine + 0.25 L-Methionine + 0.5 L-Phenylalanine + 0.25 L-Proline + 0.5 L-Serine + 0.5 L-Threonine + 0.05 L-Tryptophan + 0.25 L-Tyrosine + 0.5 L-Valine + H2O + 20 ATP → Protein biosynthesis + 20 ADP + 20 Phosphate  (cytosol)

3. Biomass Reaction
   0.4 Protein biosynthesis + 0.15 RNA transcription + 0.05 DNA replication + 0.05 Lipid + 0.2 Cell Wall polymer + 0.2 Cofactor Pool + 20 H2O + 20 ATP → Biomass + 20 ADP + 20 Phosphate  (cytosol)

4. 6-Phospho-Beta-D-Glucosyl-(1->4)-D-Glucose 6-Phosphoglucohydrolase, EC 3.2.1.86
   cellobiose 6-phoshate + H2O ⇌ beta-D-Glucose + beta-D-Glucose 6-phosphate  (cytosol)
   Genes: lrm:LRC_19640 or lae:LBAT_0963 or lpw:LpgJCM5343_01980 or lga:LGAS_1668 or law:LACWKB8_1357 or sof:NCTC11214_02786 or lpw:LpgJCM5343_16860

5. Atp:L-Selenomethione S-Adenosyltransferase, EC 2.5.1.6
   Selenomethionine + H2O + ATP ⇌ Se-Adenosylselenomethionine + Phosphate + PPi + H+  (cytosol)
   Genes: lpw:LpgJCM5343_04470

6. R05617_c
   14 Farnesylfarnesylgeraniol + 37 1-4-Dihydroxy-2-naphthoate ⇌ 47 2dmmq7 + 27 CO2 + 14 PPi + 135 H+  (cytosol)
   Genes: lah:LA20533_02920 or ljh:LJP_1747

7. precorrin-6Y C5,15-methyltransferase (decarboxylating), EC 2.1.1.132
   Cobalt-precorrin 6B + 2 S-Adenosyl-L-methionine ⇌ Cobalt-precorrin 8 + 2 S-Adenosyl-homocysteine + CO2 + H+  (cytosol)
   Genes: leo:AMK43_00855

8. Melibiose Galactohydrolase (Glc-A)
   H2O + Melibiose ⇌ Galactose + ALPHA-D-GLUCOSE  (cytosol)
   Genes: lam:LA2_08280

9. B-Galactosidase, EC 3.2.1.108, 3.2.1.23
   D-Glucose + Galactose → LACT + H2O  (cytosol)
   Genes: lde:LDBND_1076 or bbi:BBIF_0507 or lrs:PX52LOC_03356

10. 3'(2'),5'-BISPHOSPHATE-NUCLEOTIDASE-RXN, EC 3.1.3.7
   Adenosine 3-5-bisphosphate + H2O → Phosphate + AMP  (cytosol)
   Genes: apoc:APORC_0278 or dal:Dalk_2742 or dtu:Dtur_1211 or kst:KSMBR1_2007 or lamy:B1745_01815

11. 2-dehydro-L-idonate:NADP+ 5-oxidoreductase, EC 1.1.1.274
   2-Dehydro-D-galactonate + NADP ⇌ 2,5-diketo-D-gluconate + NADPH + H+  (cytosol)
   Genes: myn:MyAD_10650 or lde:LDBND_1749 or apag:EIA51_03070 or ljh:LJP_0993c

12. dTDPglucose 4-epimerase, EC 5.1.3.2
   dTDPglucose ⇌ dTDP-galactose  (cytosol)
   Genes: ppsc:EHS13_21720 or lac:LBA1469 or dds:Ddes_2048

13. ATP:adenylylsulfate 3'-phosphotransferase, EC 2.7.1.25
   Adenylylselenate + ATP ⇌ 3'-Phosphoadenylylselenate + ADP + H+  (cytosol)
   Genes: brs:S23_10390 or fer:FNB15_04195 or aar:Acear_2132 or gxl:H845_1736 or tmo:TMO_0687 or brk:CWS35_01960

14. Fructokinase, EC 2.7.1.1, 2.7.1.4
   ATP + D-Fructose ⇌ ADP + H+ + D-fructose-6-phosphate  (cytosol)
   Genes: ljn:T285_00070

15. Pled, EC 2.7.7.65
   2 GTP ⇌ cdiGMP + 2 PPi + 2 H+  (cytosol)
   Genes: kst:KSMBR1_1896 or gba:J421_2715

16. NADH:(quinone-acceptor) oxidoreductase, EC 1.6.5.2
   Vitamin K + NADH + H+ ⇌ Reduced Vitamin K + NAD  (cytosol)
   Genes: lrr:N134_00945 or lga:LGAS_0325 or epe:CI789_17665

17. Hydrogen Sulfide Nadp Oxidoreductase
   3 H2O + NADP + H2S ⇌ Sulfite + NADPH + 5 H+  (cytosol)
   Genes: rpc:RPC_0660 or pand:DRB87_13295

18. Amp,Sulfite:Thioredoxin-Disulfide Oxidoreductase(Adenosine-5'-Phosphosulfate-Forming), EC 1.8.4.10
   APS + trdrd ⇌ AMP + H+ + Sulfite + trdox  (cytosol)

19. Glucose 6-Phosphate Dehydrogenase (G6P-A), EC 1.1.1.49
   NADP + 6-O-phosphonato-alpha-D-glucopyranose ⇌ NADPH + H+ + 6-phospho-D-glucono-1-5-lactone  (cytosol)
   Genes: ljh:LJP_0456

20. Reduced-Riboflavin:Nad+ Oxidoreductase, EC 1.5.1.30, 1.5.1.41
   Riboflavin + NADH + 2 H+ ⇌ Reduced riboflavin + NAD  (cytosol)
   Genes: lpw:LpgJCM5343_16810 or lpw:LpgJCM5343_16820

21. Fadh2:Nad+ Oxidoreductase, EC 1.5.1.37
   FAD + NADH + H+ ⇌ FADH2 + NAD  (cytosol)
   Genes: lpw:LpgJCM5343_16810 or lpw:LpgJCM5343_16820

22. Glycodeoxycholate amidohydrolase, EC 3.5.1.24
   Glycodeoxycholate + H2O ⇌ Deoxycholate + Glycine  (cytosol)
   Genes: btp:D805_0402 or lga:LGAS_0959

23. Taurodeoxycholate amidohydrolase, EC 3.5.1.24
   Taurodeoxycholate + H2O ⇌ Taurine + Deoxycholate  (cytosol)
   Genes: btp:D805_0402 or lga:LGAS_0959

24. rxn03282, EC 1.1.1.1
   5beta-Cholestane-3alpha,7alpha,26-triol + NAD ⇌ 3alpha,7alpha-Dihydroxy-5beta-cholestan-26-al + NADH + H+  (cytosol)
   Genes: ljo:LJ_1120

25. Os03g0599800 protein, EC 5.4.99.30
   UDP-L-arabinofuranose ⇌ UDP-L-arabinose  (cytosol)
   Genes: lpw:LpgJCM5343_11450

26. [enzyme]-S-sulfanylcysteine:tRNA-uridine sulfurtransferase(ATP-hydrolysing), EC 2.8.1.4
   tRNA uridine + C15812 + ATP ⇌ tRNA containing s2U + C15811 + PPi + AMP  (cytosol)
   Genes: ljo:LJ_0986

27. CTP:tRNA cytidylyltransferase, EC 2.7.7.72
   tRNA with a 3' cytidine + CTP ⇌ tRNA with a 3' CC + PPi + H+  (cytosol)
   Genes: lai:LAC30SC_04890 or lga:LGAS_0908

28. ATP:tRNA adenylyltransferase, EC 2.7.7.72
   tRNA with a 3' CC + ATP ⇌ tRNA with a 3' CCA end + PPi + H+  (cytosol)
   Genes: lai:LAC30SC_04890 or lga:LGAS_0908

29. 4-(phosphonooxy)threonine:NAD oxidoreductase, EC 1.1.1.262
   NAD + 4-(Phosphonooxy)-threonine → NADH + CO2 + 3-Amino-2-oxopropyl phosphate  (cytosol)
   Genes: rhj:HZY79_12550

30. N-acyl-L-homoserine-lactone lactonohydrolase, EC 3.1.1.81
   N-Acyl-L-homoserine lactone + H2O ⇌ N-Acyl-L-homoserine + H+  (cytosol)
   Genes: pdo:PSDT_0696 or lpw:LpgJCM5343_10110

31. UDP-glucose:ditrans,octacis-undecaprenyl-phosphate glucose phosphotransferase, EC 2.7.8.31
   (2Z,6Z,10Z,14Z,18Z,22Z,26Z,30Z,34E,38E)-3,7,11,15,19,23,27,31,35,39,43-undecamethyltetratetraconta-2,6,10,14,18,22,26,30,34,38,42-undecaen-1-yl phosphate + UDP-glucose ⇌ alpha-D-Glucopyranosyl-diphospho-ditrans,octacis-undecaprenol + UMP  (cytosol)
   Genes: hmu:Hmuk_1450

32. (S)-2-Acetolactate pyruvate-lyase (carboxylating), EC 2.2.1.6
   2-Hydroxyethyl-ThPP + Pyruvate ⇌ TPP + (2S)-2-hydroxy-2-methyl-3-oxobutanoate  (cytosol)
   Genes: lrt:LRI_1825

33. (S)-2-Aceto-2-hydroxybutanoate pyruvate-lyase (carboxylating), EC 2.2.1.6
   2-Oxobutyrate + 2-Hydroxyethyl-ThPP ⇌ 2-Aceto-2-hydroxybutanoate + TPP  (cytosol)
   Genes: lrt:LRI_1825

34. 2-Acetolactate pyruvate-lyase (carboxylating), EC 2.2.1.6
   Pyruvate + 2-Hydroxyethyl-ThPP ⇌ TPP + ALCTT  (cytosol)
   Genes: lrt:LRI_1825

35. Lumped Isoleucine Synthesis, EC 1.1.1.86, 4.2.1.9
   NADPH + H+ + 2-Aceto-2-hydroxybutanoate ⇌ 3MOP + H2O + NADP  (cytosol)

36. Aminotransferase
   L-Methionine + 3MOP ⇌ L-Isoleucine + 4-methylthio 2-oxobutyrate  (cytosol)

37. GDP-mannose:D-Glc-beta-(1->4)-Glc-alpha-1-diphospho-ditrans,octacis-undecaprenol 3-alpha-mannosyltransferase, EC 2.4.1.252
   D-Glc-beta-(1->4)-Glc-alpha-1-diphospho-ditrans,octacis-undecaprenol + GDP-mannose ⇌ D-Man-alpha-(1->3)-D-Glc-beta-(1->4)-D-Glc-alpha-1-diphospho-ditrans,octacis-undecaprenol + GDP  (cytosol)
   Genes: hmc:HYPMC_1765

38. ATP:N-acetyl-D-glucosamine 1-phosphotransferase, EC 2.7.1.162
   ATP + N-Acetyl-beta-D-glucosamine ⇌ 2-acetamido-2-deoxy-1-O-phosphonato-alpha-D-glucopyranose + ADP + H+  (cytosol)
   Genes: mro:MROS_1678

39. Acylphosphatase, EC 3.6.1.7
   H2O + 1,3-Bisphospho-D-glycerate → Phosphate + H+ + 3-Phosphoglycerate  (cytosol)
   Genes: ljf:FI9785_1422

40. glutathione-disulfide reductase, EC 1.8.1.7
   NADH + H+ + Oxidized glutathione ⇌ NAD + 2 GSH  (cytosol)
   Genes: llm:llmg_2331

41. Udp-Glucose:1,2-Diacyl-3-O-(Alpha-D-Glucopyranosyl)-Sn-Glycerol (1->2) Glucosyltransferase, EC 2.4.1.208
   1,2-Diacyl-3-O-(alpha-D-glucopyranosyl)-sn-glycerol + UDP-glucose ⇌ Glcalpha1->2Glcalpha1->3acyl2Gro + UDP  (cytosol)
   Genes: piv:NCTC13079_00527

42. Cyanoglycoside glucohydrolase, EC 3.2.1.21
   Cyanoglycoside + H2O ⇌ Cyanohydrin + D-Glucose  (cytosol)
   Genes: noa:BKM31_32915

43. Monocarboxylic acid amide amidohydrolase, EC 3.5.1.4
   Monocarboxylic acid amide + H2O ⇌ Carboxylic acid + NH3  (cytosol)
   Genes: lagg:B0E33_10030

44. glycerol-3-phosphate acyltransferase (C16:0), EC 2.3.1.15
   Palmitoyl-ACP + 2 H+ + Glycerol-3-phosphate ⇌ 1-hexadecanoyl-sn-glycerol 3-phosphate + ACP  (cytosol)

45. Fatty acid biosynthesis (n-C14:0)
   5 Malonyl-acyl-carrierprotein- + 12 NADPH + 12 H+ + Acetoacetyl-ACP ⇌ Myristoyl-ACP + 6 H2O + 12 NADP + 5 CO2 + 5 ACP  (cytosol)

46. glycerol-3-phosphate acyltransferase (C14:0), EC 2.3.1.15
   Glycerol-3-phosphate + Myristoyl-ACP ⇌ 1-tetradecanoyl-sn-glycerol 3-phosphate + ACP  (cytosol)

47. Fatty Acid Biosynthesis (N-C18:0)
   16 NADPH + 15 H+ + Acetoacetyl-ACP + 7 Malonyl-acyl-carrierprotein- ⇌ Octadecanoyl-ACP + 8 H2O + 16 NADP + 7 CO2 + 7 ACP  (cytosol)

48. Fatty acid biosynthesis (n-C18:2)
   14 NADPH + 13 H+ + Acetoacetyl-ACP + 7 Malonyl-acyl-carrierprotein- ⇌ Octadecynoyl-ACP + 8 H2O + 14 NADP + 7 CO2 + 7 ACP  (cytosol)

49. glycerol-3-phosphate acyltransferase (C18:0), EC 2.3.1.15
   H+ + Glycerol-3-phosphate + Octadecanoyl-ACP ⇌ 1-octadecanoyl-sn-glycerol 3-phosphate + ACP  (cytosol)

50. fatty acyl-ACP synthase (n-C8:0ACP), mitochondrial, lumped reaction
   Acetyl-ACP + 6 NADPH + 6 H+ + 3 Malonyl-acyl-carrierprotein- ⇌ 3 H2O + 6 NADP + 3 CO2 + Octanoyl-ACP + 3 ACP  (cytosol)

51. fatty-acyl-ACP synthase (n-C10:0ACP), mitochondrial
   2 NADPH + 2 H+ + Octanoyl-ACP + Malonyl-acyl-carrierprotein- ⇌ H2O + 2 NADP + CO2 + Decanoyl-ACP + ACP  (cytosol)

52. fatty-acyl-ACP synthase (n-C12:0ACP), mitochondrial
   2 NADPH + 2 H+ + Decanoyl-ACP + Malonyl-acyl-carrierprotein- ⇌ H2O + 2 NADP + CO2 + Dodecanoyl-ACP + ACP  (cytosol)

53. 1-hexadecanoyl-sn-glycerol 3-phosphate O-acyltransferase (n-C16:0), EC 2.3.1.51
   1-hexadecanoyl-sn-glycerol 3-phosphate + H+ + Palmitoyl-ACP ⇌ 1,2-dihexadecanoyl-sn-glycerol 3-phosphate + ACP  (cytosol)

54. fatty-acyl-ACP synthase (n-C18:2ACP), mitochondrial
   4 NADPH + 2 O2 + 4 H+ + Malonyl-acyl-carrierprotein- + Palmitoyl-ACP ⇌ Octadecynoyl-ACP + 5 H2O + 4 NADP + CO2 + ACP  (cytosol)

55. 1-tetradecanoyl-sn-glycerol 3-phosphate O-acyltransferase (n-C14:0), EC 2.3.1.51
   1-tetradecanoyl-sn-glycerol 3-phosphate + H+ + Myristoyl-ACP ⇌ 1,2-ditetradecanoyl-sn-glycerol 3-phosphate + ACP  (cytosol)

56. 1-octadecanoyl-sn-glycerol 3-phosphate O-acyltransferase (n-C18:0), EC 2.3.1.51
   1-octadecanoyl-sn-glycerol 3-phosphate + 2 H+ + Octadecanoyl-ACP ⇌ 1,2-dioctadecanoyl-sn-glycerol 3-phosphate + ACP  (cytosol)

57. cardiolipin hydrolase (periplasm, n-C18:0)
   cardiolipin tetraoctadecanoyl + H2O ⇌ 1,2-dioctadecanoyl-sn-glycerol 3-phosphate + Phosphatidylglycerol dioctadecanoyl  (cytosol)

58. cardiolipin synthase (periplasmic, n-C18:0)
   2 Phosphatidylglycerol dioctadecanoyl ⇌ Glycerol + cardiolipin tetraoctadecanoyl  (cytosol)

59. Lipid composition
   0.005 Phosphatidylglycerophosphate ditetradecanoyl + 0.005 Phosphatidylglycerophosphate dihexadecanoyl + 0.005 Phosphatidylglycerol dioctadecanoyl + 0.005 Diglucosyl-1,2 dipalmitoylglycerol + 0.005 Diglucosyl-1,2 dimyristoylglycerol + 0.005 Monoglucosyl-1,2 dipalmitoylglycerol + 0.005 Monoglucosyl-1,2 dimyristoylglycerol → Lipid  (cytosol)

60. CDP-Diacylglycerol pyrophostatase (n-C14:0), EC 3.6.1.26
   CDP-1,2-ditetradecanoylglycerol + H2O ⇌ 1,2-ditetradecanoyl-sn-glycerol 3-phosphate + CMP + H+  (cytosol)

61. diacylglycerol kinase (n-C14:0), EC 2.7.1.107
   ATP + 1,2-Diacyl-sn-glycerol ditetradecanoyl ⇌ ADP + 1,2-ditetradecanoyl-sn-glycerol 3-phosphate  (cytosol)

62. CDP-Diacylglycerol pyrophostatase (n-C16:0), EC 3.6.1.26
   CDP-1,2-dihexadecanoylglycerol + H2O ⇌ 1,2-dihexadecanoyl-sn-glycerol 3-phosphate + CMP + H+  (cytosol)

63. Phosphatidate phosphatase (n-C16:0), EC 3.1.3.4
   H2O + 1,2-dihexadecanoyl-sn-glycerol 3-phosphate ⇌ 1,2-Diacyl-sn-glycerol dihexadecanoyl + Phosphate + H+  (cytosol)

64. palmitoyl-UDP-glucosyltransferase (monoglucosyl)
   UDP-glucose + 1,2-Diacyl-sn-glycerol dihexadecanoyl ⇌ UDP + Monoglucosyl-1,2 dipalmitoylglycerol  (cytosol)

65. palmitoyl-UDP-glucosyltransferase (diglucosyl)
   Monoglucosyl-1,2 dipalmitoylglycerol + UDP-glucose ⇌ Diglucosyl-1,2 dipalmitoylglycerol + UDP  (cytosol)

66. indolepyruvate ferredoxin oxidoreductase (phenylpyvurate)
   2 ferredoxin (oxidized) 2[4Fe-4S] + CoA + Phenylpyruvate ⇌ 2 ferredoxin (reduced) 2[4Fe-4S] + CO2 + H+ + Phenylacetyl-CoA  (cytosol)

67. Phenylacetyl-CoA oxygenase/reductase
   O2 + Phenylacetyl-CoA + H2 ⇌ 1,2-Dihydroxy-1,2-dihydrophenylacetyl-CoA  (cytosol)

68. 1,2-Dihydroxy-1,2-dihydrophenylacetyl-CoA Hydratase/Isomerase/Ketothiolase complex
   1,2-Dihydroxy-1,2-dihydrophenylacetyl-CoA + 2 H2O + CoA ⇌ Acetyl-CoA + H+ + (3S)-3-Hydroxyadipyl-CoA + H2  (cytosol)

69. Cofactor Pool
   0.005 Mg + 0.005 K+ + 0.005 BIOT + 0.005 PAN + 0.005 Pyridoxol + 0.005 Folate + 0.005 Nicotinamide + 0.005 ABEE + 0.005 Riboflavin + 0.005 Thiamin + 0.005 Co2+ + 0.005 Mn2+ + 0.005 Na+ + 0.005 Ca2+ + 0.005 Fe2+ + 0.005 Cl- + 0.005 Acetyl-CoA + 0.0005 CoA + 0.0005 FAD + 0.005 NAD + 0.005 NADH + 0.005 NADP + 0.005 NADPH + 0.005 ATP + 0.005 ADP + 0.5 Phosphate + 0.005 PPi + 0.005 GTP + 0.005 GDP → Cofactor Pool  (cytosol)

70. Fatty acid oxidation (Dodecanoate, Lauric Acid, C12:0)
   5 NADH + PPi + AMP + 6 Acetyl-CoA + 6 H+ + 5 FADH2 → 5 H2O + ATP + 5 NAD + 6 CoA + 5 FAD + ddca  (cytosol)

71. rxn41598_c, EC 1.18.6.2
   40 H2O + 40 ATP + N2 + 12 Reduced-ferredoxins ⇌ 40 ADP + 40 Phosphate + 2 NH3 + 26 H+ + 3 H2 + 12 Oxidized-ferredoxins  (cytosol)

72. carbon monoxide dehydrogenase / acetyl-CoA synthase 2
   2 ferredoxin (oxidized) 2[4Fe-4S] + H2O + CO ⇌ 2 ferredoxin (reduced) 2[4Fe-4S] + CO2 + 3 H+  (cytosol)

73. Phosphatidylglycerol synthase (n-C16:0), EC 2.7.8.5
   Glycerol-3-phosphate + CDP-1,2-dihexadecanoylglycerol ⇌ Phosphatidylglycerophosphate dihexadecanoyl + CMP  (cytosol)

74. nitrite oxidase
   O2 + 2 Nitrite → 2 H+ + 2 Nitrate  (cytosol)

75. Nitrite:Nitrite Oxidoreductase, EC 1.7.6.1
   3 Nitrite ⇌ H2O + H+ + Nitrate + 2 NO  (cytosol)

76. Nitric Oxide,Nad(P)H:Oxygen Oxidoreductase, EC 1.14.12.17
   2 O2 + 2 NO + NADH-P-OR-NOP ⇌ H+ + 2 Nitrate + NAD(P)+  (cytosol)

77. 4-Aminobenzoate Hydroxylase, EC 1.14.13.27
   ABEE + O2 + 2 H+ + NADH-P-OR-NOP ⇌ p-Aminophenol + H2O + CO2 + NAD(P)+  (cytosol)

78. rxn40643_c, EC 1.14.14.47
   4 O2 + 2 L-Arginine + 4 H+ + 3 Reduced-flavodoxins ⇌ 4 H2O + 2 Citrulline + 2 NO + 3 Oxidized-flavodoxins  (cytosol)

79. Protoporphyrinogen oxidase, EC 1.3.3.4
   ProtoporphyrinogenIX + 3 O2 + 6 H+ ⇌ 6 H2O + Protoporphyrin  (cytosol)

80. protoporphyrinogen oxidase anaerobic
   ProtoporphyrinogenIX ⇌ 6 H+ + Protoporphyrin  (cytosol)

81. RNA transcription
   0.5 CTP + 0.5 UTP + 2 ATP + 0.5 GTP + H2O → RNA transcription + 2 ADP + 2 Phosphate + PPi  (cytosol)

82. Peptidoglycan synthesis
   Undecaprenyl-diphospho-N-acetylmuramoyl-(N-acetylglucosamine)-L-alanyl-gamma-D-glutamyl-L-lysyl-D-alanyl-D-alanine + Undecaprenyl-diphospho-N-acetylmuramoyl--N-acetylglucosamine-L-ala-D-glu-meso-2-6-diaminopimeloyl-D-ala-D-ala + 4 ATP + H2O → generic peptidoglycan (mass) + Bactoprenyl diphosphate + 0.5 D-Alanine + 4 ADP + 4 Phosphate  (cytosol)

83. Gram positive cell wall biosynthesis
   0.05 Teichoic acid + 1.5 generic peptidoglycan (mass) → Cell Wall polymer  (cytosol)

84. Teichoic acid biosynthesis
   N-Acetyl-beta-D-mannosaminyl-1,4-N-acetyl-D- glucosaminyldiphosphoundecaprenol + CDPglycerol → CMP + Teichoic acid  (cytosol)

85. Phosphatidylglycerol synthase (n-C14:0), EC 2.7.8.5
   CDP-1,2-ditetradecanoylglycerol + Glycerol-3-phosphate ⇌ Phosphatidylglycerophosphate ditetradecanoyl + CMP  (cytosol)

86. DNA replication
   dATP + 0.5 dCTP + TTP + 0.5 dGTP + 4 ATP + H2O → DNA replication + 4 ADP + 4 Phosphate + PPi  (cytosol)

87. L-Serine hydro-lyase (adding homocysteine), EC 4.2.1.22
   L-Serine + Selenohomocysteine ⇌ H2O + Selenocystathionine  (cytosol)

88. phosphopantothenate-cysteine ligase
   CTP + L-Cysteine + 4-phosphopantothenate → Phosphate + H+ + CDP + (R)-4'-Phosphopantothenoyl-L-cysteine  (cytosol)

89. myristoyl-UDP-glucosyltransferase (monoglucosyl)
   1,2-Diacyl-sn-glycerol ditetradecanoyl + UDP-glucose ⇌ Monoglucosyl-1,2 dimyristoylglycerol + UDP  (cytosol)

90. myristoyl-UDP-glucosyltransferase (diglucosyl)
   UDP-glucose + Monoglucosyl-1,2 dimyristoylglycerol ⇌ Diglucosyl-1,2 dimyristoylglycerol + UDP  (cytosol)

91. acyl-CoA dehydrogenase (isovaleryl-CoA), EC 1.3.99.10
   NAD + Isovaleryl-CoA ⇌ NADH + H+ + Dimethylacryloyl-CoA  (cytosol)

92. rxn11036
   H2O + ATP + CO2 + Dimethylacryloyl-CoA → 3-Methylglutaconyl-CoA + ADP + Phosphate + 2 H+  (cytosol)

93. alcohol dehydrogenase [NAD(P)+], EC 1.1.1.71
   NAD + H+ + Fenchyl alcohol ⇌ NADH + (S)-(-)-Citronellal  (cytosol)

94. Aldehyde Dehydrogenase [Nad(P)+], EC 1.2.1.5
   (S)-(-)-Citronellal + H2O + NADP ⇌ NADPH + Decanoate  (cytosol)

95. Sodium Pump, EC 3.6.3.9, 7.2.2.l
   H2O [extracellular] + ATP [cytosol] + 2 K+ [extracellular] + 3 Na+ [extracellular] ⇌ ADP [cytosol] + Phosphate [cytosol] + H+ [cytosol] + 2 K+ [cytosol] + 3 Na+ [cytosol]

96. E 4 Hydroxy 3 Methylbut 2 En 1 Yl Diphosphate Oxidized Ferredoxin Oxidoreductase Hydrating
   10 H+ + 5 2-C-methyl-D-erythritol2-4-cyclodiphosphate + 2 Reducedferredoxin ⇌ 5 H2O + 5 1-Hydroxy-2-methyl-2-butenyl 4-diphosphate + 2 Oxidizedferredoxin  (cytosol)

Genes: tol:TOL_3028, scg:SCI_1345, lft:FG051_05520, ssah:HSISS4_00855, roc:HF520_02550, ban:BA_3767, lkl:DKL58_08080, stc:str2006, cdj:BFC22_03470, seqi:A6J79_07710, sang:SAIN_1206, lrm:LRC_19640, lae:LBAT_0963, lpw:LpgJCM5343_01980, lga:LGAS_1668, law:LACWKB8_1357, sof:NCTC11214_02786, lpw:LpgJCM5343_16860, lpw:LpgJCM5343_04470, lah:LA20533_02920, ljh:LJP_1747, leo:AMK43_00855, lam:LA2_08280, apoc:APORC_0278, dal:Dalk_2742, dtu:Dtur_1211, kst:KSMBR1_2007, lamy:B1745_01815, myn:MyAD_10650, lde:LDBND_1749, apag:EIA51_03070, ljh:LJP_0993c, ppsc:EHS13_21720, lac:LBA1469, dds:Ddes_2048, brs:S23_10390, fer:FNB15_04195, aar:Acear_2132, gxl:H845_1736, tmo:TMO_0687, brk:CWS35_01960, ljn:T285_00070, kst:KSMBR1_1896, gba:J421_2715, lrr:N134_00945, lga:LGAS_0325, epe:CI789_17665, rpc:RPC_0660, pand:DRB87_13295, ljh:LJP_0456, lpw:LpgJCM5343_16810, lpw:LpgJCM5343_16820, btp:D805_0402, lga:LGAS_0959, ljo:LJ_1120, lpw:LpgJCM5343_11450, ljo:LJ_0986, lai:LAC30SC_04890, lga:LGAS_0908, rhj:HZY79_12550, pdo:PSDT_0696, lpw:LpgJCM5343_10110, lde:LDBND_1076, bbi:BBIF_0507, lrs:PX52LOC_03356, hmu:Hmuk_1450, lrt:LRI_1825, hmc:HYPMC_1765, mro:MROS_1678, ljf:FI9785_1422, llm:llmg_2331, piv:NCTC13079_00527, noa:BKM31_32915, lagg:B0E33_10030